One subsystem of 674529.279 (emmamglass/ProbioticsAndWomensHealth), a genome-scale metabolic model of Bacteroides faecis: 10 reactions and 19 genes.
The model file names no subsystems; reactions are grouped by the subsystem or pathway that their identifiers have in BiGG, VMH, KEGG or MetaCyc, so a group may be only a fragment of its pathway.
The model names genes by KEGG entries, such as tfr:BR63_06375. These are probably homologs, not this organism's own genes.

- Ethylmalonyl-CoA <-> (2R)-ethylmalonyl-CoA in the cytosol. (2S)-ethylmalonyl-CoA epimerase (EC 5.1.99.1), encoded by tfr:BR63_06375 or bth:BT_1685.
- 2 H2O2 -> 2 H2O + O2 in the cytosol. CAT (EC 1.11.1.21, 1.11.1.6), encoded by bth:BT_1971.
- 1,2-Ethanediol + NAD <-> NADH + H+ + Glycolaldehyde in the cytosol. 1,2-Ethanediol:Nad+ Oxidoreductase (EC 1.1.1.77), encoded by bth:BT_3767.
- 2-Phosphoglycolate + H2O -> Phosphate + Glycolate in the cytosol. Phosphoglycolate Phosphatase, Glyoxysomal (EC 3.1.3.18), encoded by bth:BT_4184 or bth:BT_4315 or bfr:BF0649.
- Glycolate + O2 -> Glyoxalate + H2O2 in the cytosol. (S)-2-Hydroxy-Acid Oxidase (EC 1.1.3.15), encoded by dml:Dmul_17490 or glo:Glov_3264.
- NAD + Glycolate <-> NADH + Glyoxalate + H+ in the cytosol. Glycolate dehydrogenase (NAD) (EC 1.1.1.26, 1.1.1.29, 1.1.99.14), encoded by bth:BT_1207.
- 4-Hydroxy-2-oxoglutarate <-> Pyruvate + Glyoxalate in the cytosol. 2-Keto-4-Hydroxyglutaric Aldolase (EC 4.1.3.16, 4.1.3.42), encoded by bxy:BXY_00570.
- H2O + 10-Formyltetrahydrofolate <-> Formate + H+ + Tetrahydrofolate in the cytosol. Formyltetrahydrofolate Hydrolase (EC 3.5.1.10), encoded by bth:BT_1381.
- NAD + Formate -> NADH + CO2 in the cytosol. Nad+ Oxidoreductase (EC 1.17.1.9, 1.2.1.2), encoded by hdt:HYPDE_35913 or tos:Theos_1375.
- NAD + Glycine + Tetrahydrofolate <-> NADH + CO2 + NH3 + 5-10-Methylenetetrahydrofolate in the cytosol. Aminomethyltransferase (EC 1.4.4.2, 1.8.1.4, 2.1.2.10), encoded by bth:BT_3186 or bxy:BXY_15190 or bth:BT_4584 or bth:BT_1147 or bth:BT_2519.

Subsystem: Glyoxylate and dicarboxylate metabolism